One subsystem of AGORA 1.03 Prevotella nigrescens ATCC 33563, a genome-scale metabolic model of Prevotella nigrescens ATCC 33563: 91 reactions and 11 genes.

1. 1-tetradecanoyl-sn-glycerol 3-phosphate O-acyltransferase (n-C12:0), EC 2.3.1.51
   1-acyl-sn-glycerol 3-phosphate(2-) + Dodecanoyl-ACP (n-C12:0ACP) → acyl carrier protein + 1,2-didodecanoyl-sn-glycerol 3-phosphate  (cytosol)
   Genes: g.28899.CDS.1679

2. 2-methylbutanoyl-CoA[acyl-carrier-protein] transferase
   2-methylbutanoyl-CoA(4-) + acyl carrier protein ⇌ 2-methylbutanoyl-ACP,2-methylbutyryl-ACP + Coenzyme A  (cytosol)
   Genes: g.28899.CDS.324

3. 14-methyl-hexa-decanoyl-ACP[acyl-carrier-protein] transferase
   14-methyl-hexa-decanoyl-ACP + Coenzyme A ⇌ acyl carrier protein + fa12coa,Anteiso-C17:0 CoA Anteisoheptadecanoyl-CoA  (cytosol)
   Genes: g.28899.CDS.324

4. 12-methyl-tetra-decanoyl-ACP[acyl-carrier-protein] transferase
   12-methyl-tetra-decanoyl-ACP + Coenzyme A ⇌ acyl carrier protein + fa4coa,Anteiso-C15:0 CoA Anteisopentadecanoyl-CoA  (cytosol)
   Genes: g.28899.CDS.324

5. 2-methylpropionyl-CoA[acyl-carrier-protein] transferase
   acyl carrier protein + isobutyryl-CoA(4-) ⇌ 2-methylpropionyl-ACP,isobutyryl-ACP + Coenzyme A  (cytosol)
   Genes: g.28899.CDS.324

6. 14-methyl-pentadecanoyl-ACP[acyl-carrier-protein] transferase
   14-methyl-pentadecanoyl-ACP + Coenzyme A ⇌ acyl carrier protein + fa6coa,Iso-C16:0 CoA Isohexadecanoyl-CoA  (cytosol)
   Genes: g.28899.CDS.324

7. 15-methyl-hexa-decanoyl-ACP[acyl-carrier-protein] transferase
   15-methyl-hexa-decanoyl-ACP + Coenzyme A ⇌ acyl carrier protein + fa11coa, Iso-C17:0 CoA Isoheptadecanoyl-CoA  (cytosol)
   Genes: g.28899.CDS.324

8. 13-methyl-tetra-decanoyl-ACP[acyl-carrier-protein] transferase
   13-methyl-tetra-decanoyl-ACP + Coenzyme A ⇌ acyl carrier protein + fa3coa,Iso-C15:0 CoA Isopentadecanoyl-CoA  (cytosol)
   Genes: g.28899.CDS.324

9. 12-methyl-tridecanoyl-ACP[acyl-carrier-protein] transferase
   12-methyl-tridecanoyl-ACP + Coenzyme A ⇌ acyl carrier protein + fa1coa,Iso-C14:0 CoA Isotetradecanoyl-CoA  (cytosol)
   Genes: g.28899.CDS.324

10. 3-methylbutanoyl-CoA[acyl-carrier-protein] transferase
   acyl carrier protein + Isovaleryl-CoA ⇌ 3-methylbutanoyl-ACP,isovaleryl-ACP + Coenzyme A  (cytosol)
   Genes: g.28899.CDS.324

11. hexadecanoyl-ACP[acyl-carrier-protein] transferase
   Coenzyme A + Palmitoyl-ACP (n-C16:0ACP) ⇌ acyl carrier protein + Palmitoyl-CoA (n-C16:0CoA)  (cytosol)
   Genes: g.28899.CDS.324

12. stearyl-ACP[acyl-carrier-protein] transferase
   Coenzyme A + Octadecanoyl-ACP (n-C18:0ACP) ⇌ acyl carrier protein + Stearoyl-CoA (n-C18:0CoA)  (cytosol)
   Genes: g.28899.CDS.324

13. tetradecanoyl-ACP[acyl-carrier-protein] transferase
   Coenzyme A + Myristoyl-ACP (n-C14:0ACP) ⇌ acyl carrier protein + Tetradecanoyl-CoA (n-C14:0CoA)  (cytosol)
   Genes: g.28899.CDS.324

14. myristoyl-1-acylglycerol-3-phosphate O-acyltransferase
   1-tetradecanoyl-sn-glycerol 3-phosphate + Tetradecanoyl-CoA (n-C14:0CoA) → Coenzyme A + 1,2-ditetradecanoyl-sn-glycerol 3-phosphate  (cytosol)
   Genes: g.28899.CDS.1679

15. CDP-diacylglycerol synthetase (n-C14:0), EC 2.7.7.41
   CTP + proton + 1,2-ditetradecanoyl-sn-glycerol 3-phosphate → CDP-1,2-ditetradecanoylglycerol + Diphosphate  (cytosol)
   Genes: g.28899.CDS.102

16. Phosphatidylserine syntase (n-C14:0)
   CDP-1,2-ditetradecanoylglycerol + L-serine → CMP + proton + phosphatidylserine (ditetradecanoyl, n-C14:0)  (cytosol)
   Genes: g.28899.CDS.205

17. Phosphatidylserine decarboxylase (n-C14:0)
   proton + phosphatidylserine (ditetradecanoyl, n-C14:0) → carbon dioxide + phosphatidylethanolamine (ditetradecanoyl, n-C14:0)  (cytosol)
   Genes: g.28899.CDS.52

18. stearoyl-1-acylglycerol-3-phosphate O-acyltransferase
   1-octadecanoyl-sn-glycerol 3-phosphate + Stearoyl-CoA (n-C18:0CoA) → Coenzyme A + 1,2-dioctadecanoyl-sn-glycerol 3-phosphate  (cytosol)
   Genes: g.28899.CDS.1679

19. CDP-diacylglycerol synthetase (n-C18:0), EC 2.7.7.41
   CTP + proton + 1,2-dioctadecanoyl-sn-glycerol 3-phosphate → CDP-1,2-dioctadecanoylglycerol + Diphosphate  (cytosol)
   Genes: g.28899.CDS.102

20. Phosphatidylglycerol synthase (n-C18:0), EC 2.7.8.5
   CDP-1,2-dioctadecanoylglycerol + Glycerol 3-phosphate → CMP + proton + Phosphatidylglycerophosphate (dioctadecanoyl, n-C18:0)  (cytosol)

21. phosphatidylglycerol phosphate phosphatase (n-C18:0), EC 3.1.3.27
   Water + Phosphatidylglycerophosphate (dioctadecanoyl, n-C18:0) → Phosphatidylglycerol (dioctadecanoyl, n-C18:0) + hydrogenphosphate  (cytosol)

22. stearoyl-cardiolipin synthase
   2 Phosphatidylglycerol (dioctadecanoyl, n-C18:0) ⇌ cardiolipin (tetraoctadecanoyl, n-C18:0) + Glycerol  (cytosol)
   Genes: g.28899.CDS.1353 or g.28899.CDS.307

23. myristoyl-cardiolipin synthase
   2 Phosphatidylglycerol (ditetradecanoyl, n-C14:0) ⇌ cardiolipin (tetratetradecanoyl, n-C14:0) + Glycerol  (cytosol)
   Genes: g.28899.CDS.307 or g.28899.CDS.1353

24. palmitoyl-cardiolipin synthase
   2 Phosphatidylglycerol (dihexadecanoyl, n-C16:0) ⇌ cardiolipin (tetrahexadecanoyl, n-C16:0) + Glycerol  (cytosol)
   Genes: g.28899.CDS.307 or g.28899.CDS.1353

25. anteisopentadecanoyl-cardiolipin synthase
   2 Phosphatidylglycerol (12-methyl-tetradecanoyl, anteiso-C15) ⇌ cardiolipin (12-methyl-tetradecanoyl, anteiso-C15) + Glycerol  (cytosol)
   Genes: g.28899.CDS.307 or g.28899.CDS.1353

26. anteisoheptadecanoyl-cardiolipin synthase
   2 Phosphatidylglycerol (14-methyl-hexadecanoyl, anteiso-C17) ⇌ cardiolipin (14-methyl-hexadecanoyl, anteiso-C17) + Glycerol  (cytosol)
   Genes: g.28899.CDS.1353 or g.28899.CDS.307

27. isotetradecanoyl-cardiolipin synthase
   2 Phosphatidylglycerol (12-methyltridecanoyl, iso-C14) ⇌ cardiolipin (12-methyl-tridecanoyl, iso-C14) + Glycerol  (cytosol)
   Genes: g.28899.CDS.1353 or g.28899.CDS.307

28. isopentadecanoyl-cardiolipin synthase
   2 Phosphatidylglycerol (13-methyltetradecanoyl, iso-C15) ⇌ cardiolipin (13-methyl-tetradecanoyl, iso-C15) + Glycerol  (cytosol)
   Genes: g.28899.CDS.1353 or g.28899.CDS.307

29. isohexadecanoyl-cardiolipin synthase
   2 Phosphatidylglycerol (14-methylpentadecanoyl, iso-C16) ⇌ cardiolipin (14-methyl-pentadecanoyl, iso-C16) + Glycerol  (cytosol)
   Genes: g.28899.CDS.1353 or g.28899.CDS.307

30. isoheptadecanoyl-cardiolipin synthase
   2 Phosphatidylglycerol (15-methyl-hexadecanoyl, iso-C17) ⇌ cardiolipin (15-methyl-hexadecanoyl, iso-C17) + Glycerol  (cytosol)
   Genes: g.28899.CDS.307 or g.28899.CDS.1353

31. Phosphatidylserine syntase (n-C18:0), EC 2.7.8.8
   CDP-1,2-dioctadecanoylglycerol + L-serine → CMP + proton + phosphatidylserine (dioctadecanoyl, n-C18:0)  (cytosol)
   Genes: g.28899.CDS.205

32. Phosphatidylserine decarboxylase (n-C18:0), EC 4.1.1.65
   proton + phosphatidylserine (dioctadecanoyl, n-C18:0) → carbon dioxide + phosphatidylethanolamine (dioctadecanoyl, n-C18:0)  (cytosol)
   Genes: g.28899.CDS.52

33. palmitoyl-1-acylglycerol-3-phosphate O-acyltransferase
   1-hexadecanoyl-sn-glycerol 3-phosphate + Palmitoyl-CoA (n-C16:0CoA) → Coenzyme A + 1,2-dihexadecanoyl-sn-glycerol 3-phosphate  (cytosol)
   Genes: g.28899.CDS.1679

34. CDP-diacylglycerol synthetase (n-C16:0), EC 2.7.7.41
   CTP + proton + 1,2-dihexadecanoyl-sn-glycerol 3-phosphate → CDP-1,2-dihexadecanoylglycerol + Diphosphate  (cytosol)
   Genes: g.28899.CDS.102

35. Phosphatidylserine syntase (n-C16:0), EC 2.7.8.8
   CDP-1,2-dihexadecanoylglycerol + L-serine → CMP + proton + phosphatidylserine (dihexadecanoyl, n-C16:0)  (cytosol)
   Genes: g.28899.CDS.205

36. Phosphatidylserine decarboxylase (n-C16:0), EC 4.1.1.65
   proton + phosphatidylserine (dihexadecanoyl, n-C16:0) → carbon dioxide + phosphatidylethanolamine (dihexadecanoyl, n-C16:0)  (cytosol)
   Genes: g.28899.CDS.52

37. isotetradecanoyl-1-acylglycerol-3-phosphate O-acyltransferase
   1-isotetradecanoyl-sn-glycerol 3-phosphate (12-methyl-tridecanoyl, iso-C14) + fa1coa,Iso-C14:0 CoA Isotetradecanoyl-CoA → Coenzyme A + proton + 1,2-diisotetradecanoyl-sn-glycerol 3-phosphate (12-methyl-tridecanoyl, iso-C14)  (cytosol)
   Genes: g.28899.CDS.1679

38. isotetradecanoyl-phosphatidate cytidylyltransferase
   CTP + proton + 1,2-diisotetradecanoyl-sn-glycerol 3-phosphate (12-methyl-tridecanoyl, iso-C14) → CDP-1,2-diisotetradecanoylglycerol (12-methyl-tridecanoyl, iso-C14) + Diphosphate  (cytosol)
   Genes: g.28899.CDS.102

39. isotetradecanoyl-CDPdiacylglycerol-serine O-phosphatidyltransferase
   CDP-1,2-diisotetradecanoylglycerol (12-methyl-tridecanoyl, iso-C14) + L-serine → CMP + proton + Phosphatidylserine (12-methyl-tridecanoyl, iso-C14)  (cytosol)
   Genes: g.28899.CDS.205

40. isotetradecanoyl-phosphatidylserine decarboxylase
   proton + Phosphatidylserine (12-methyl-tridecanoyl, iso-C14) → carbon dioxide + Phosphatidylethanolamine (12-methyl-tridecanoyl, iso-C14)  (cytosol)
   Genes: g.28899.CDS.52

41. isopentadecanoyl-1-acylglycerol-3-phosphate O-acyltransferase
   1-isopentadecanoyl-sn-glycerol 3-phosphate (13-methyl-tetradecanoyl, iso-C15) + fa3coa,Iso-C15:0 CoA Isopentadecanoyl-CoA → Coenzyme A + proton + 1,2-diisopentadecanoyl-sn-glycerol 3-phosphate (13-methyl-tetradecanoyl, iso-C15)  (cytosol)
   Genes: g.28899.CDS.1679

42. isopentadecanoyl-phosphatidate cytidylyltransferase
   CTP + proton + 1,2-diisopentadecanoyl-sn-glycerol 3-phosphate (13-methyl-tetradecanoyl, iso-C15) → CDP-1,2-diisopentadecanoylglycerol (13-methyl-tetradecanoyl, iso-C15) + Diphosphate  (cytosol)
   Genes: g.28899.CDS.102

43. isopentadecanoyl-CDPdiacylglycerol-serine O-phosphatidyltransferase
   CDP-1,2-diisopentadecanoylglycerol (13-methyl-tetradecanoyl, iso-C15) + L-serine → CMP + proton + Phosphatidylserine (13-methyl-tetradecanoyl, iso-C15)  (cytosol)
   Genes: g.28899.CDS.205

44. isopentadecanoyl-phosphatidylserine decarboxylase
   proton + Phosphatidylserine (13-methyl-tetradecanoyl, iso-C15) → carbon dioxide + Phosphatidylethanolamine (13-methyl-tetradecanoyl, iso-C15)  (cytosol)
   Genes: g.28899.CDS.52

45. isoheptadecanoyl-1-acylglycerol-3-phosphate O-acyltransferase
   1-isoheptadecanoyl-sn-glycerol 3-phosphate (15-methyl-hexadecanoyl, iso-C17) + fa11coa, Iso-C17:0 CoA Isoheptadecanoyl-CoA → Coenzyme A + 1,2-diisoheptadecanoyl-sn-glycerol 3-phosphate (15-methyl-hexadecanoyl, iso-C17)  (cytosol)
   Genes: g.28899.CDS.1679

46. isoheptadecanoyl-phosphatidate cytidylyltransferase
   CTP + proton + 1,2-diisoheptadecanoyl-sn-glycerol 3-phosphate (15-methyl-hexadecanoyl, iso-C17) → CDP-1,2-diisoheptadecanoylglycerol (15-methyl-hexadecanoyl, iso-C17) + Diphosphate  (cytosol)
   Genes: g.28899.CDS.102

47. isoheptadecanoyl-CDPdiacylglycerolsn-glycerol-3-phosphate 3-phosphatidyltransferase
   CDP-1,2-diisoheptadecanoylglycerol (15-methyl-hexadecanoyl, iso-C17) + Glycerol 3-phosphate → CMP + proton + Phosphatidylglycerophosphate (15-methyl-hexadecanoyl, iso-C17)  (cytosol)
   Genes: unknown gene

48. isoheptadecanoyl-Phosphatidylglycerophosphate phosphohydrolase
   Water + Phosphatidylglycerophosphate (15-methyl-hexadecanoyl, iso-C17) → Phosphatidylglycerol (15-methyl-hexadecanoyl, iso-C17) + hydrogenphosphate  (cytosol)
   Genes: unknown gene

49. isoheptadecanoyl-CDPdiacylglycerol-serine O-phosphatidyltransferase
   CDP-1,2-diisoheptadecanoylglycerol (15-methyl-hexadecanoyl, iso-C17) + L-serine → CMP + proton + Phosphatidylserine (15-methyl-hexadecanoyl, iso-C17)  (cytosol)
   Genes: g.28899.CDS.205

50. isoheptadecanoyl-phosphatidylserine decarboxylase
   proton + Phosphatidylserine (15-methyl-hexadecanoyl, iso-C17) → carbon dioxide + Phosphatidylethanolamine (15-methyl-hexadecanoyl, iso-C17)  (cytosol)
   Genes: g.28899.CDS.52

51. isoheptadecanoyl-glycerol-3-phosphate O-acyltransferase
   Glycerol 3-phosphate + fa11coa, Iso-C17:0 CoA Isoheptadecanoyl-CoA → 1-isoheptadecanoyl-sn-glycerol 3-phosphate (15-methyl-hexadecanoyl, iso-C17) + Coenzyme A  (cytosol)
   Genes: unknown gene

52. isohexadecanoyl-1-acylglycerol-3-phosphate O-acyltransferase
   1-isohexadecanoyl-sn-glycerol 3-phosphate (14-methyl-pentadecanoyl, iso-C16) + fa6coa,Iso-C16:0 CoA Isohexadecanoyl-CoA → Coenzyme A + proton + 1,2-diisohexadecanoyl-sn-glycerol 3-phosphate (14-methyl-pentadecanoyl, iso-C16)  (cytosol)
   Genes: g.28899.CDS.1679

53. isohexadecanoyl-phosphatidate cytidylyltransferase
   CTP + proton + 1,2-diisohexadecanoyl-sn-glycerol 3-phosphate (14-methyl-pentadecanoyl, iso-C16) → CDP-1,2-diisohexadecanoylglycerol (14-methyl-pentadecanoyl, iso-C16) + Diphosphate  (cytosol)
   Genes: g.28899.CDS.102

54. isohexadecanoyl-CDPdiacylglycerol-serine O-phosphatidyltransferase
   CDP-1,2-diisohexadecanoylglycerol (14-methyl-pentadecanoyl, iso-C16) + L-serine → CMP + proton + Phosphatidylserine (14-methyl-pentadecanoyl, iso-C16)  (cytosol)
   Genes: g.28899.CDS.205

55. isohexadecanoyl-phosphatidylserine decarboxylase
   proton + Phosphatidylserine (14-methyl-pentadecanoyl, iso-C16) → carbon dioxide + Phosphatidylethanolamine (14-methyl-pentadecanoyl, iso-C16)  (cytosol)
   Genes: g.28899.CDS.52

56. anteisopentadecanoyl-1-acylglycerol-3-phosphate O-acyltransferase
   1-anteisopentadecanoyl-sn-glycerol 3-phosphate (12-methyl-tetradecanoyl, anteiso-C15) + fa4coa,Anteiso-C15:0 CoA Anteisopentadecanoyl-CoA → Coenzyme A + proton + 1,2-dianteisopentadecanoyl-sn-glycerol 3-phosphate (12-methyl-tetradecanoyl, anteiso-C15)  (cytosol)
   Genes: g.28899.CDS.1679

57. anteisopentadecanoyl-phosphatidate cytidylyltransferase
   CTP + proton + 1,2-dianteisopentadecanoyl-sn-glycerol 3-phosphate (12-methyl-tetradecanoyl, anteiso-C15) → CDP-1,2-dianteisopentadecanoylglycerol (12-methyl-tetradecanoyl, anteiso-C15) + Diphosphate  (cytosol)
   Genes: g.28899.CDS.102

58. anteisopentadecanoyl-CDPdiacylglycerol-serine O-phosphatidyltransferase
   CDP-1,2-dianteisopentadecanoylglycerol (12-methyl-tetradecanoyl, anteiso-C15) + L-serine → CMP + proton + Phosphatidylserine (12-methyl-tetradecanoyl, anteiso-C15)  (cytosol)
   Genes: g.28899.CDS.205

59. anteisopentadecanoyl-phosphatidylserine decarboxylase
   proton + Phosphatidylserine (12-methyl-tetradecanoyl, anteiso-C15) → carbon dioxide + Phosphatidylethanolamine (12-methyl-tetradecanoyl, anteiso-C15)  (cytosol)
   Genes: g.28899.CDS.52

60. anteisoheptadecanoyl-1-acylglycerol-3-phosphate O-acyltransferase
   1-anteisoheptadecanoyl-sn-glycerol 3-phosphate (14-methyl-hexadecanoyl, anteiso-C17) + fa12coa,Anteiso-C17:0 CoA Anteisoheptadecanoyl-CoA → Coenzyme A + 1,2-dianteisoheptadecanoyl-sn-glycerol 3-phosphate (14-methyl-hexadecanoyl, anteiso-C17)  (cytosol)
   Genes: g.28899.CDS.1679

61. anteisoheptadecanoyl-phosphatidate cytidylyltransferase
   CTP + proton + 1,2-dianteisoheptadecanoyl-sn-glycerol 3-phosphate (14-methyl-hexadecanoyl, anteiso-C17) → CDP-1,2-dianteisoheptadecanoylglycerol (14-methyl-hexadecanoyl, anteiso-C17) + Diphosphate  (cytosol)
   Genes: g.28899.CDS.102

62. anteisoheptadecanoyl-CDPdiacylglycerolsn-glycerol-3-phosphate 3-phosphatidyltransferase
   CDP-1,2-dianteisoheptadecanoylglycerol (14-methyl-hexadecanoyl, anteiso-C17) + Glycerol 3-phosphate → CMP + proton + Phosphatidylglycerophosphate (14-methyl-hexadecanoyl, anteiso-C17)  (cytosol)
   Genes: unknown gene

63. anteisoheptadecanoyl-Phosphatidylglycerophosphate phosphohydrolase
   Water + Phosphatidylglycerophosphate (14-methyl-hexadecanoyl, anteiso-C17) → Phosphatidylglycerol (14-methyl-hexadecanoyl, anteiso-C17) + hydrogenphosphate  (cytosol)
   Genes: unknown gene

64. anteisoheptadecanoyl-CDPdiacylglycerol-serine O-phosphatidyltransferase
   CDP-1,2-dianteisoheptadecanoylglycerol (14-methyl-hexadecanoyl, anteiso-C17) + L-serine → CMP + proton + Phosphatidylserine (14-methyl-hexadecanoyl, anteiso-C17)  (cytosol)
   Genes: g.28899.CDS.205

65. anteisoheptadecanoyl-phosphatidylserine decarboxylase
   proton + Phosphatidylserine (14-methyl-hexadecanoyl, anteiso-C17) → carbon dioxide + Phosphatidylethanolamine (14-methyl-hexadecanoyl, anteiso-C17)  (cytosol)
   Genes: g.28899.CDS.52

66. anteisoheptadecanoyl-glycerol-3-phosphate O-acyltransferase
   fa12coa,Anteiso-C17:0 CoA Anteisoheptadecanoyl-CoA + Glycerol 3-phosphate → 1-anteisoheptadecanoyl-sn-glycerol 3-phosphate (14-methyl-hexadecanoyl, anteiso-C17) + Coenzyme A  (cytosol)
   Genes: unknown gene

67. CDP-diacylglycerol synthetase (n-C12:0), EC 2.7.7.41
   CTP + proton + 1,2-didodecanoyl-sn-glycerol 3-phosphate → CDP-1,2-didodecanoylglycerol + Diphosphate  (cytosol)
   Genes: g.28899.CDS.102

68. Phosphatidylserine syntase (n-C12:0), EC 2.7.8.8
   CDP-1,2-didodecanoylglycerol + L-serine → CMP + proton + phosphatidylserine (didodecanoyl, n-C12:0)  (cytosol)
   Genes: g.28899.CDS.205

69. Phosphatidylserine decarboxylase (n-C12:0), EC 4.1.1.65
   proton + phosphatidylserine (didodecanoyl, n-C12:0) → carbon dioxide + phosphatidylethanolamine (didodecanoyl, n-C12:0)  (cytosol)
   Genes: g.28899.CDS.52

70. 1-tetradec-7-enoyl-sn-glycerol 3-phosphate O-acyltransferase (n-C14:1), EC 2.3.1.51
   1-tetradec-7-enoyl-sn-glycerol 3-phosphate + cis-tetradec-7-enoyl-[acyl-carrier protein] (n-C14:1) → acyl carrier protein + 1,2-ditetradec-7-enoyl-sn-glycerol 3-phosphate  (cytosol)
   Genes: g.28899.CDS.1679

71. CDP-diacylglycerol synthetase (n-C14:1), EC 2.7.7.41
   CTP + proton + 1,2-ditetradec-7-enoyl-sn-glycerol 3-phosphate → CDP-1,2-ditetradec-7-enoylglycerol + Diphosphate  (cytosol)
   Genes: g.28899.CDS.102

72. Phosphatidylserine syntase (n-C14:1)
   CDP-1,2-ditetradec-7-enoylglycerol + L-serine → CMP + proton + phosphatidylserine (ditetradec-7-enoyl, n-C14:1)  (cytosol)
   Genes: g.28899.CDS.205

73. Phosphatidylserine decarboxylase (n-C14:1)
   proton + phosphatidylserine (ditetradec-7-enoyl, n-C14:1) → carbon dioxide + phosphatidylethanolamine (ditetradec-7-enoyl, n-C14:1)  (cytosol)
   Genes: g.28899.CDS.52

74. 1-hexadecanoyl-sn-glycerol 3-phosphate O-acyltransferase (n-C16:0), EC 2.3.1.51
   1-hexadecanoyl-sn-glycerol 3-phosphate + Palmitoyl-ACP (n-C16:0ACP) → acyl carrier protein + 1,2-dihexadecanoyl-sn-glycerol 3-phosphate  (cytosol)
   Genes: g.28899.CDS.1679

75. 1-hexadec-7-enoyl-sn-glycerol 3-phosphate O-acyltransferase (n-C16:1), EC 2.3.1.51
   1-hexadec-9-enoyl-sn-glycerol 3-phosphate + cis-hexadec-9-enoyl-[acyl-carrier protein] (n-C16:1) → acyl carrier protein + 1,2-dihexadec-9-enoyl-sn-glycerol 3-phosphate  (cytosol)
   Genes: g.28899.CDS.1679

76. CDP-diacylglycerol synthetase (n-C16:1), EC 2.7.7.41
   CTP + proton + 1,2-dihexadec-9-enoyl-sn-glycerol 3-phosphate → CDP-1,2-dihexadec-9-enoylglycerol + Diphosphate  (cytosol)
   Genes: g.28899.CDS.102

77. Phosphatidylserine syntase (n-C16:1), EC 2.7.8.8
   CDP-1,2-dihexadec-9-enoylglycerol + L-serine → CMP + proton + phosphatidylserine (dihexadec-9-enoyl, n-C16:1)  (cytosol)
   Genes: g.28899.CDS.205

78. Phosphatidylserine decarboxylase (n-C16:1), EC 4.1.1.65
   proton + phosphatidylserine (dihexadec-9-enoyl, n-C16:1) → carbon dioxide + phosphatidylethanolamine (dihexadec-9enoyl, n-C16:1)  (cytosol)
   Genes: g.28899.CDS.52

79. 1-octadec-7-enoyl-sn-glycerol 3-phosphate O-acyltransferase (n-C18:1), EC 2.3.1.51
   1-octadec-11-enoyl-sn-glycerol 3-phosphate + cis-octadec-11-enoyl-[acyl-carrier protein] (n-C18:1) → acyl carrier protein + 1,2-dioctadec-11-enoyl-sn-glycerol 3-phosphate  (cytosol)
   Genes: g.28899.CDS.1679

80. CDP-diacylglycerol synthetase (n-C18:1), EC 2.7.7.41
   CTP + proton + 1,2-dioctadec-11-enoyl-sn-glycerol 3-phosphate → CDP-1,2-dioctadec-11-enoylglycerol + Diphosphate  (cytosol)
   Genes: g.28899.CDS.102

81. Phosphatidylserine syntase (n-C18:1), EC 2.7.8.8
   CDP-1,2-dioctadec-11-enoylglycerol + L-serine → CMP + proton + phosphatidylserine (dioctadec-11-enoyl, n-C18:1)  (cytosol)
   Genes: g.28899.CDS.205

82. Phosphatidylserine decarboxylase (n-C18:1), EC 4.1.1.65
   proton + phosphatidylserine (dioctadec-11-enoyl, n-C18:1) → carbon dioxide + phosphatidylethanolamine (dioctadec-11-enoyl, n-C18:1)  (cytosol)
   Genes: g.28899.CDS.52

83. glycerol-3-phosphate acyltransferase (C14:0), EC 2.3.1.15
   Glycerol 3-phosphate + Myristoyl-ACP (n-C14:0ACP) → 1-tetradecanoyl-sn-glycerol 3-phosphate + acyl carrier protein  (cytosol)

84. 1-tetradecanoyl-sn-glycerol 3-phosphate O-acyltransferase (n-C14:0), EC 2.3.1.51
   1-tetradecanoyl-sn-glycerol 3-phosphate + Myristoyl-ACP (n-C14:0ACP) → acyl carrier protein + 1,2-ditetradecanoyl-sn-glycerol 3-phosphate  (cytosol)
   Genes: g.28899.CDS.1679

85. glycerol-3-phosphate acyltransferase (C18:0), EC 2.3.1.15
   Glycerol 3-phosphate + Octadecanoyl-ACP (n-C18:0ACP) → 1-octadecanoyl-sn-glycerol 3-phosphate + acyl carrier protein  (cytosol)

86. 1-octadecanoyl-sn-glycerol 3-phosphate O-acyltransferase (n-C18:0), EC 2.3.1.51
   1-octadecanoyl-sn-glycerol 3-phosphate + Octadecanoyl-ACP (n-C18:0ACP) → acyl carrier protein + 1,2-dioctadecanoyl-sn-glycerol 3-phosphate  (cytosol)
   Genes: g.28899.CDS.1679

87. glycerol-3-phosphate cytidylyltransferase, EC 2.7.7.39
   CTP + Glycerol 3-phosphate + proton → CDPglycerol + Diphosphate  (cytosol)
   Genes: g.28899.CDS.1827

88. Glycerol-3-Phosphate Dehydrogenase (NAD), EC 1.1.1.8, 1.1.1.94
   Glycerol 3-phosphate + Nicotinamide adenine dinucleotide ⇌ Dihydroxyacetone phosphate + proton + Nicotinamide adenine dinucleotide - reduced  (cytosol)
   Genes: g.28899.CDS.311 or g.28899.CDS.311

89. Alkaline Phosphatase, EC 3.1.3, 3.1.3.1, 3.1.3.2
   Dihydroxyacetone phosphate + Water → glycerone + hydrogenphosphate  (cytosol)
   Genes: g.28899.CDS.2243

90. glycerol-3-phosphate dehydrogenase (NADP), EC 1.1.1.94
   Glycerol 3-phosphate + Nicotinamide adenine dinucleotide phosphate ⇌ Dihydroxyacetone phosphate + proton + Nicotinamide adenine dinucleotide phosphate - reduced  (cytosol)
   Genes: g.28899.CDS.311 or g.28899.CDS.311

91. Phosphoethanolamine Cytidyltransferase, EC 2.7.7.14
   CTP + O-phosphonatoethanaminium(1-) + proton → CDP-ethanolamine(1-) + Diphosphate  (cytosol)
   Genes: g.28899.CDS.1849

Subsystem: Glycerophospholipid metabolism